TCA cycle V (2-oxoglutarate synthase) in an organism or community that the file does not name
Subsystem of L_lactis_310 (DriesClose/Validation-PaRMMoSaHN), a genome-scale metabolic model of an organism or community that the file does not name. It holds 24 reactions and 7 genes.

1. acetyl-CoA:oxaloacetate C-acetyltransferase (thioester-hydrolysing) (rxn00256_c0), EC 2.3.3.3, 2.3.3.16, 2.3.3.1, 4.1.3.7
   H2O + Acetyl-CoA + Oxaloacetate => H+ + CoA + Citrate  (cytosol)
   Genes: MAHDIM_03770
   KEGG R00351; MetaNetX MNXR96920

2. citrate hydroxymutase (rxn00973_c0), EC 4.2.1.3, 4.2.1.4
   Citrate <=> Isocitrate  (cytosol)
   Genes: MAHDIM_03775
   KEGG R01324; MetaNetX MNXR95384

3. Isocitrate:NADP+ oxidoreductase (decarboxylating) (rxn00198_c0), EC 1.1.1.42
   NADP + Isocitrate => CO2 + 2-Oxoglutarate + NADPH  (cytosol)
   Genes: MAHDIM_03780
   KEGG R00267; MetaNetX MNXR100781

4. Isocitrate:NADP+ oxidoreductase (decarboxylating) (rxn01387_c0), EC 1.1.1.42
   NADP + Isocitrate <=> H+ + NADPH + Oxalosuccinate  (cytosol)
   Genes: MAHDIM_03780
   KEGG R01899; MetaNetX MNXR105340

5. oxalosuccinate carboxy-lyase (2-oxoglutarate-forming) (rxn00199_c0), EC 1.1.1.42
   H+ + Oxalosuccinate => CO2 + 2-Oxoglutarate  (cytosol)
   Genes: MAHDIM_03780
   KEGG R00268; MetaNetX MNXR105305

6. Isocitrate:NADP+ oxidoreductase (rxn15278_c0), EC 1.1.1.42
   NADP + D-threo-Isocitric acid <=> H+ + NADPH + Oxalosuccinate  (cytosol)
   Genes: MAHDIM_03780

7. Isocitrate:NADP+ oxidoreductase (rxn15279_c0), EC 1.1.1.42
   NADP + D-erythro-Isocitric acid <=> H+ + NADPH + Oxalosuccinate  (cytosol)
   Genes: MAHDIM_03780

8. isocitrate hydro-lyase (cis-aconitate-forming) (rxn01388_c0), EC 4.2.1.3, 4.2.1.4
   Isocitrate <=> H2O + cis-Aconitate  (cytosol)
   Genes: MAHDIM_03775
   KEGG R01900; MetaNetX MNXR95387

9. citrate hydro-lyase (cis-aconitate-forming) (rxn00974_c0), EC 4.2.1.3, 4.2.1.4
   Citrate <=> H2O + cis-Aconitate  (cytosol)
   Genes: MAHDIM_03775
   KEGG R01325; MetaNetX MNXR95386

10. isocitrate hydro-lyase (cis-aconitate-forming) (rxn15280_c0), EC 4.2.1.3, 4.2.1.4
   D-threo-Isocitric acid <=> H2O + cis-Aconitate  (cytosol)
   Genes: MAHDIM_03775

11. isocitrate hydro-lyase (cis-aconitate-forming) (rxn15281_c0), EC 4.2.1.3, 4.2.1.4
   D-erythro-Isocitric acid <=> H2O + cis-Aconitate  (cytosol)
   Genes: MAHDIM_03775

12. citrate hydroxymutase (rxn15171_c0), EC 4.2.1.3, 4.2.1.4
   Citrate <=> D-threo-Isocitric acid  (cytosol)
   Genes: MAHDIM_03775

13. Isocitrate:NADP+ oxidoreductase (decarboxylating) (rxn15022_c0), EC 1.1.1.42
   NADP + D-threo-Isocitric acid => CO2 + 2-Oxoglutarate + NADPH  (cytosol)
   Genes: MAHDIM_03780

14. citrate hydroxymutase (rxn15172_c0), EC 4.2.1.3, 4.2.1.4
   Citrate <=> D-erythro-Isocitric acid  (cytosol)
   Genes: MAHDIM_03775

15. Isocitrate:NADP+ oxidoreductase (decarboxylating) (rxn15023_c0), EC 1.1.1.42
   NADP + D-erythro-Isocitric acid => CO2 + 2-Oxoglutarate + NADPH  (cytosol)
   Genes: MAHDIM_03780

16. (S)-malate hydro-lyase (fumarate-forming) (rxn00799_c0), EC 4.2.1.2
   L-Malate <=> H2O + Fumarate  (cytosol)
   KEGG R01082; MetaNetX MNXR99705

17. fumarate reductase (rxn08527_c0), EC 1.3.5.1
   Fumarate + Menaquinol 8 => Succinate + Menaquinone 8  (cytosol)
   Genes: (MAHDIM_02485 or MAHDIM_07070 or MAHDIM_07075) and MAHDIM_06420

18. Succinate:CoA ligase (ADP-forming) (rxn00285_c0), EC 6.2.1.5
   ATP + CoA + Succinate <=> Phosphate + ADP + Succinyl-CoA  (cytosol)
   KEGG R00405; MetaNetX MNXR104635

19. fumarate reductase complex (i.e. FRD, involved in anaerobic respiration, repressed in aerobic respiration) (rxn09272_c0), EC 1.3.5.1
   Succinate + Ubiquinone-8 => Fumarate + Ubiquinol-8  (cytosol)

20. fumarate reductase (rxn08528_c0), EC 1.3.5.1
   Fumarate + 2-Demethylmenaquinol 8 => Succinate + 2-Demethylmenaquinone 8  (cytosol)
   Genes: (MAHDIM_02485 or MAHDIM_07070 or MAHDIM_07075) and MAHDIM_06420

21. Succinic dehydrogenase (rxn09417_c0), EC 1.3.5.1
   Succinate + Ubiquinone-6 => Fumarate + Ubiquinol-6  (cytosol)

22. succinate dehydrogenase (menaquinol 7:0 proton) (rxn13706_c0), EC 1.3.5.1
   Fumarate [cytosol] + mql7 [extracellular space] <=> Succinate [cytosol] + Menaquinone 7 [extracellular space]
   Genes: (MAHDIM_02485 or MAHDIM_07070 or MAHDIM_07075) and MAHDIM_06420

23. succinate dehydrogenase (methylmenaquinol 7: 0proton) (rxn13707_c0), EC 1.3.5.1
   Fumarate [cytosol] + methymenaquinol 7 [extracellular space] => Succinate [cytosol] + methylmenaquinone 7 [extracellular space]
   Genes: (MAHDIM_02485 or MAHDIM_07070 or MAHDIM_07075) and MAHDIM_06420

24. Itaconate:CoA ligase (ADP-forming) (rxn01731_c0), EC 6.2.1.5
   H+ + ATP + CoA + Itaconate <=> Phosphate + ADP + Itaconyl-CoA  (cytosol)
   KEGG R02404; MetaNetX MNXR100884